Unassigned in Coprococcus nov ERR2221394
Subsystem of AGORA2 Coprococcus nov ERR2221394, a genome-scale metabolic model of Coprococcus nov ERR2221394, version 2.01. It holds 4 reactions and 6 genes.

1. Oxaloacetate Decarboxylase (OAADC), EC 1.1.1.38, 1.1.1.40, 4.1.1.-, 4.1.1.3
   H+ + Oxaloacetate => CO2 + Pyruvate  (cytosol)
   Genes: (ERR2221394.contigs.RAST.CDS.1098 or ERR2221394.contigs.RAST.CDS.1100) or (ERR2221394.contigs.RAST.CDS.2674 or ERR2221394.contigs.RAST.CDS.1099)

2. ATP:(R)-Glycerate 3-Phosphotransferase Ec:2.7.1.31 (r0339)
   ATP + D-glycerate => 3-Phospho-D-glycerate + ADP + H+  (cytosol)
   Genes: ERR2221394.contigs.RAST.CDS.22

3. Isocitrate:NADP+ Oxidoreductase (Decarboxylating) Ec:1.1.1.42 (r0422)
   Isocitrate + NADP+ <=> oxalatosuccinate(3-) + H+ + NADPH  (cytosol)
   Genes: ERR2221394.contigs.RAST.CDS.2045

4. Oxalosuccinate:NADP+ Oxidoreductase (Decarboxylating) Ec:1.1.1.42 (r0082)
   oxalatosuccinate(3-) + H+ => 2-Oxoglutarate + CO2  (cytosol)
   Genes: ERR2221394.contigs.RAST.CDS.2045

Genes: ERR2221394.contigs.RAST.CDS.1098, ERR2221394.contigs.RAST.CDS.1100, ERR2221394.contigs.RAST.CDS.2674, ERR2221394.contigs.RAST.CDS.1099, ERR2221394.contigs.RAST.CDS.2045, ERR2221394.contigs.RAST.CDS.22